AGORA2 Streptococcus pneumoniae GA47360: Hyaluronan metabolism
Organism: Streptococcus pneumoniae GA47360
3 reactions.

reaction | equation | compartment | EC | gene rule | PMID
GLCAASE8e: beta-glucuronidase, hyaluronan degradation | H2O + hyaluronan => D-glucuronate + hyaluronan degradation product 1 | extracellular space | 3.2.1.31 | - | -
NACHEX27e: beta-N-acetylhexosaminidase, hyaluronan degradation | H2O + hyaluronan degradation product 1 => N-acetyl-D-glucosamine + hyaluronan biosynthesis, precursor 1 | extracellular space | 3.2.1.52 | - | -
GLCAASE9e: beta-glucuronidase, hyaluronan degradation | 2 H2O + hyaluronan biosynthesis, precursor 1 => N-acetyl-D-glucosamine + D-glucuronate | extracellular space | 3.2.1.31 | - | -